Pseudomonas aeruginosa UCBPP-PA14 (sidrho/Capstone-modeling): Biotin metabolism
Organism: Pseudomonas aeruginosa UCBPP-PA14
5 reactions and 5 genes.

1. 8-amino-7-oxononanoate synthase, EC 2.3.1.47
   L-Alanine + H+ + Pimeloyl-CoA → CoA + CO2 + 8-Amino-7-oxononanoate  (cytosol)
   Genes: bioF

2. Adenosylmethionine-8-amino-7-oxononanoate transaminase, EC 2.6.1.62
   S-Adenosyl-L-methionine + 8-Amino-7-oxononanoate ⇌ 7-8-Diaminononanoate + S-Adenosyl-4-methylthio-2-oxobutanoate  (cytosol)
   Genes: bioA

3. Dethiobiotin synthase, EC 6.3.3.3
   ATP + CO2 + 7-8-Diaminononanoate → ADP + Phosphate + 3 H+ + Dethiobiotin  (cytosol)
   Genes: bioD

4. Biotin synthase, EC 2.8.1.6
   2 S + Dethiobiotin ⇌ BIOT + H2S  (cytosol)
   Genes: bioB
   Note: *ASB 03/27/14 - tentative subsystem assignment

5. Biotin acetyl CoA carboxylase ligase, EC 6.2.1.11, 6.3.4.10, 6.3.4.11, 6.3.4.15, 6.3.4.9
   ATP + BIOT → PPi + Biotinyl-5-AMP  (cytosol)
   Genes: birA

Genes: bioA, bioB, bioF, bioD, birA